One subsystem of 1947433.0 (lanl/friendlyNets), a genome-scale metabolic model of Ruminococcus sp. UBA6407: 15 reactions and 12 genes.
The model file names no subsystems; reactions are grouped by the subsystem or pathway that their identifiers have in BiGG, VMH, KEGG or MetaCyc, so a group may be only a fragment of its pathway.

1. NAD+ phosphohydrolase, EC 3.6.1.22, 3.6.1.9
   H2O + NAD -> AMP + 2 H+ + Nicotinamide ribonucleotide  (cytosol)
   Genes: MCR5728950.1

2. Nicotinamide ribonucleotide phosphohydrolase, EC 3.1.3.5
   H2O + Nicotinamide ribonucleotide -> N-Ribosylnicotinamide + Phosphate  (cytosol)
   Genes: MCR5730858.1

3. N-Ribosylnicotinamide:orthophosphate ribosyltransferase, EC 2.4.2.1
   Phosphate + N-Ribosylnicotinamide <-> H+ + Nicotinamide + Ribose 1-phosphate  (cytosol)
   Genes: MCR5730035.1

4. Nicotinamide amidohydrolase, EC 3.5.1.19, 3.5.1.4
   Nicotinamide + H2O -> Niacin + NH3  (cytosol)
   Genes: MCR5729836.1

5. nicotinic acid mononucleotide pyrophosphorylase, EC 2.4.2.11, 6.3.4.21
   H2O + ATP + PRPP + Niacin -> ADP + Phosphate + PPi + H+ + Nicotinate ribonucleotide  (cytosol)
   Genes: MCR5730108.1

6. Nicotinate D-ribonucleotide phosphohydrolase, EC 3.1.3.5
   Nicotinate ribonucleotide + H2O -> Nicotinate D-ribonucleoside + Phosphate  (cytosol)
   Genes: MCR5730858.1

7. Nicotinate D-ribonucleoside:orthophosphate ribosyltransferase, EC 2.4.2.1
   Phosphate + Nicotinate D-ribonucleoside <-> H+ + Niacin + Ribose 1-phosphate  (cytosol)
   Genes: MCR5730035.1

8. Nicotinate D-ribonucleotide:diphosphate phosphoribosyltransferase, EC 2.4.2.11
   PPi + Nicotinate ribonucleotide <-> PRPP + Niacin  (cytosol)
   Genes: MCR5730108.1

9. Nicotinate-nucleotide:pyrophosphate phosphoribosyltransferase (carboxylating), EC 2.4.2.19
   H+ + PRPP + Quinolinate -> CO2 + PPi + Nicotinate ribonucleotide  (cytosol)
   Genes: MCR5730098.1

10. ATP:nicotinamide-nucleotide adenylyltransferase, EC 2.7.7.1, 2.7.7.18
   ATP + Nicotinate ribonucleotide <-> Deamido-NAD + PPi  (cytosol)
   Genes: MCR5729816.1

11. deamido-NAD+:ammonia ligase (AMP-forming), EC 6.3.1.5, 6.3.5.1
   ATP + NH3 + Deamido-NAD -> NAD + PPi + AMP + 2 H+  (cytosol)
   Genes: MCR5729835.1

12. ATP:nicotinamide-nucleotide adenylyltransferase, EC 2.7.7.1, 2.7.7.18
   ATP + Nicotinamide ribonucleotide -> NAD + PPi  (cytosol)
   Genes: MCR5729816.1

13. ATP:NAD+ 2'-phosphotransferase, EC 2.7.1.23
   ATP + NAD -> NADP + ADP + H+  (cytosol)
   Genes: MCR5729175.1

14. L-aspartate:oxygen oxidoreductase, EC 1.4.3.16
   O2 + L-Aspartate -> H2O2 + H+ + Iminoaspartate  (cytosol)
   Genes: MCR5730479.1 or MCR5730100.1

15. glycerone phosphate:iminosuccinate alkyltransferase (cyclizing), EC 2.5.1.72
   Glycerone-phosphate + Iminoaspartate -> Quinolinate + 2 H2O + Phosphate  (cytosol)
   Genes: MCR5731121.1

Subsystem: Nicotinate and nicotinamide metabolism